A KEGG organism pathway
Organism: Streptomyces pratensis (Prokaryotes > Bacteria > Actinomycetota > Streptomyces) (part 9 of 9)
Projected from a reference pathway through KEGG orthologs, so not all of it need apply to this organism.

## Further reactions
  Pyridoxal <=> Pyridoxine. Pyridoxine + NADP+ <=> Pyridoxal + NADPH + H+ (R01708, EC 1.1.1.65). Catalysed by pyridoxine 4-dehydrogenase: Sfla_2927.
  Pyridoxal <=> Pyridoxamine. Pyridoxamine + H2O + Oxygen <=> Pyridoxal + Ammonia + Hydrogen peroxide (R01710, EC 1.4.3.5). Catalysed by pyridoxamine 5'-phosphate oxidase: Sfla_2645, Sfla_2672.
  Pyridoxal <=> Pyridoxine. Pyridoxine + Oxygen <=> Pyridoxal + Hydrogen peroxide (R01711, EC 1.4.3.5). Catalysed by pyridoxamine 5'-phosphate oxidase: Sfla_2645, Sfla_2672.
  (R)-S-Lactoylglutathione <=> (R)-Lactate. (R)-S-Lactoylglutathione + H2O <=> Glutathione + (R)-Lactate (R01736, EC 3.1.2.6). Catalysed by hydroxyacylglutathione hydrolase: Sfla_1456, Sfla_5354.
  O-Acetyl-L-homoserine <=> L-Homoserine. Acetyl-CoA + L-Homoserine <=> CoA + O-Acetyl-L-homoserine (R01776, EC 2.3.1.31). Catalysed by homoserine O-acetyltransferase/O-succinyltransferase: Sfla_5940.
  O-Acetyl-L-homoserine <=> L-Homocysteine. O-Acetyl-L-homoserine + Thiosulfate + Thioredoxin + H+ <=> L-Homocysteine + Sulfite + Thioredoxin disulfide + Acetate (R02026). Catalysed by cystathionine gamma-synthase: Sfla_2311; O-acetylhomoserine (thiol)-lyase: Sfla_5941.
  Imidazole-4-acetaldehyde <=> Imidazole-4-acetate. Imidazole-4-acetaldehyde + NAD+ + H2O <=> Imidazole-4-acetate + NADH + H+ (R04065, EC 1.2.1.3). Catalysed by aldehyde dehydrogenase (NAD+): Sfla_2345, Sfla_3450, Sfla_3599, Sfla_5121, Sfla_5401.
  Mannitol <=> D-Mannitol 1-phosphate. D-Mannitol 1-phosphate + H2O <=> Mannitol + Orthophosphate (R02167, EC 3.1.3.22). Catalysed by mannitol-1-/sugar-/sorbitol-6-phosphatase: Sfla_4489.
  Nicotinamide-beta-riboside <=> Nicotinamide. Nicotinamide-beta-riboside + Orthophosphate <=> Nicotinamide + alpha-D-Ribose 1-phosphate (R02294, EC 2.4.2.1). Catalysed by purine-nucleoside phosphorylase: Sfla_2341.
  Nicotinamide-beta-riboside <=> Nicotinamide D-ribonucleotide. Nicotinamide D-ribonucleotide + H2O <=> Nicotinamide-beta-riboside + Orthophosphate (R02323, EC 3.1.3.5). Catalysed by 5'-nucleotidase: Sfla_2894; 5'-nucleotidase: Sfla_4061.
  Nicotinamide D-ribonucleotide <=> NAD+. NAD+ + H2O <=> AMP + Nicotinamide D-ribonucleotide (R00103, EC 3.6.1.22). Catalysed by NAD+ diphosphatase: Sfla_2105.
  Nicotinamide D-ribonucleotide <=> NAD+. ATP + Nicotinamide D-ribonucleotide <=> Diphosphate + NAD+ (R00137, EC 2.7.7.1, 2.7.7.18). Catalysed by nicotinate-nucleotide adenylyltransferase: Sfla_4307; HTH-type transcriptional regulator, transcriptional repressor of NAD biosynthesis genes: Sfla_5054.
  Nicotinamide D-ribonucleotide <=> Nicotinate D-ribonucleotide. Nicotinamide D-ribonucleotide + H2O <=> Nicotinate D-ribonucleotide + Ammonia (R02322, EC 3.5.1.42). Catalysed by nicotinamide-nucleotide amidase: Sfla_1596.
  Nicotinamide-beta-riboside <=> Nicotinamide D-ribonucleotide. ATP + Nicotinamide-beta-riboside <=> ADP + Nicotinamide D-ribonucleotide (R02324, EC 2.7.1.22). Catalysed by HTH-type transcriptional regulator, transcriptional repressor of NAD biosynthesis genes: Sfla_5054.
  L-Rhamnose <=> L-Rhamnulose (R02437, EC 5.3.1.14). Catalysed by L-rhamnose isomerase / sugar isomerase: Sfla_0224.
  L-Rhamnulose <=> L-Rhamnulose 1-phosphate. ATP + L-Rhamnulose <=> ADP + L-Rhamnulose 1-phosphate (R03014, EC 2.7.1.5). Catalysed by rhamnulokinase: Sfla_0226.
  Deoxycytidine <=> Deoxyuridine. Deoxycytidine + H2O <=> Deoxyuridine + Ammonia (R02485, EC 3.5.4.5). Catalysed by cytidine deaminase: Sfla_2366.
  Deoxyuridine <=> dUMP. ATP + Deoxyuridine <=> ADP + dUMP (R02099, EC 2.7.1.21). Catalysed by thymidine kinase: Sfla_1516.
  Deoxyuridine <=> dUMP. dUMP + H2O <=> Deoxyuridine + Orthophosphate (R02102, EC 3.1.3.5). Catalysed by 5'-nucleotidase: Sfla_2894; 5'-nucleotidase: Sfla_4061.
  Deoxyuridine <=> Uracil. Deoxyuridine + Orthophosphate <=> Uracil + 2-Deoxy-D-ribose 1-phosphate (R02484, EC 2.4.2.4, 2.4.2.1). Catalysed by thymidine phosphorylase: Sfla_2365; purine-nucleoside phosphorylase: Sfla_2341.
  beta-D-Fructose 6-phosphate <=> alpha-D-Glucose 6-phosphate. alpha-D-Glucose 6-phosphate <=> beta-D-Fructose 6-phosphate (R02740, EC 5.3.1.9). Catalysed by glucose-6-phosphate isomerase: Sfla_4884.
  2-Deoxy-D-ribose 5-phosphate <=> D-Glyceraldehyde 3-phosphate. 2-Deoxy-D-ribose 5-phosphate <=> D-Glyceraldehyde 3-phosphate + Acetaldehyde (R01066, EC 4.1.2.4). Catalysed by deoxyribose-phosphate aldolase: Sfla_2344.
  2-Deoxy-D-ribose 5-phosphate <=> Deoxyribose. 2-Deoxy-D-ribose 5-phosphate + ADP <=> Deoxyribose + ATP (R02750, EC 2.7.1.15). Catalysed by ribokinase: Sfla_0826, Sfla_4796.
  3-Oxoacyl-[acyl-carrier protein] <=> (3R)-3-Hydroxyacyl-[acyl-carrier protein]. (3R)-3-Hydroxyacyl-[acyl-carrier protein] + NADP+ <=> 3-Oxoacyl-[acyl-carrier protein] + NADPH + H+ (R02767, EC 1.1.1.100). Catalysed by 3-oxoacyl-[acyl-carrier protein] reductase: Sfla_0330, Sfla_3616, Sfla_4984, Sfla_5003, Sfla_5327, Sfla_5517, Sfla_6378.
  UDP-N-acetylmuramoyl-L-alanine <=> UDP-N-acetylmuramoyl-L-alanyl-D-glutamate. ATP + UDP-N-acetylmuramoyl-L-alanine + D-Glutamate <=> ADP + Orthophosphate + UDP-N-acetylmuramoyl-L-alanyl-D-glutamate (R02783, EC 6.3.2.9). Catalysed by UDP-N-acetylmuramoylalanine--D-glutamate ligase: Sfla_4734.
  UDP-N-acetylmuramoyl-L-alanyl-gamma-D-glutamyl-L-lysine <=> UDPMurNAc(oyl-L-Ala-D-gamma-Glu-L-Lys-D-Ala-D-Ala). ATP + UDP-N-acetylmuramoyl-L-alanyl-gamma-D-glutamyl-L-lysine + D-Alanyl-D-alanine <=> ADP + Orthophosphate + UDPMurNAc(oyl-L-Ala-D-gamma-Glu-L-Lys-D-Ala-D-Ala) (R04573, EC 6.3.2.10). Catalysed by UDP-N-acetylmuramoyl-tripeptide--D-alanyl-D-alanine ligase: Sfla_4732.
  UDPMurNAc(oyl-L-Ala-D-gamma-Glu-L-Lys-D-Ala-D-Ala) <=> MurAc(oyl-L-Ala-D-gamma-Glu-L-Lys-D-Ala-D-Ala)-diphospho-undecaprenol. UDPMurNAc(oyl-L-Ala-D-gamma-Glu-L-Lys-D-Ala-D-Ala) + di-trans,poly-cis-Undecaprenyl phosphate <=> UMP + MurAc(oyl-L-Ala-D-gamma-Glu-L-Lys-D-Ala-D-Ala)-diphospho-undecaprenol (R05629, EC 2.7.8.13). Catalysed by phospho-N-acetylmuramoyl-pentapeptide-transferase: Sfla_4733.
  MurAc(oyl-L-Ala-D-gamma-Glu-L-Lys-D-Ala-D-Ala)-diphospho-undecaprenol <=> Undecaprenyl-diphospho-N-acetylmuramoyl-(N-acetylglucosamine)-L-alanyl-gamma-D-glutamyl-L-lysyl-D-alanyl-D-alanine. MurAc(oyl-L-Ala-D-gamma-Glu-L-Lys-D-Ala-D-Ala)-diphospho-undecaprenol + UDP-N-acetyl-alpha-D-glucosamine <=> Undecaprenyl-diphospho-N-acetylmuramoyl-(N-acetylglucosamine)-L-alanyl-gamma-D-glutamyl-L-lysyl-D-alanyl-D-alanine + UDP (R05662, EC 2.4.1.227). Catalysed by UDP-N-acetylglucosamine--N-acetylmuramyl-(pentapeptide) pyrophosphoryl-undecaprenol N-acetylglucosamine transferase: Sfla_4736.
  Undecaprenyl-diphospho-N-acetylmuramoyl-(N-acetylglucosamine)-L-alanyl-gamma-D-glutamyl-L-lysyl-D-alanyl-D-alanine <=> Undecaprenyl-diphospho-N-acetylmuramoyl-(N-acetylglucosamine)-L-alanyl-D-isoglutaminyl-L-lysyl-D-alanyl-D-alanine. ATP + Undecaprenyl-diphospho-N-acetylmuramoyl-(N-acetylglucosamine)-L-alanyl-gamma-D-glutamyl-L-lysyl-D-alanyl-D-alanine + Ammonia <=> ADP + Orthophosphate + Undecaprenyl-diphospho-N-acetylmuramoyl-(N-acetylglucosamine)-L-alanyl-D-isoglutaminyl-L-lysyl-D-alanyl-D-alanine (R05030, EC 6.3.5.13). Catalysed by lipid II isoglutaminyl synthase (glutamine-hydrolysing): Sfla_5627; lipid II isoglutaminyl synthase (glutamine-hydrolysing): Sfla_5628.
  XTP <=> Xanthosine 5'-phosphate. XTP + H2O <=> Xanthosine 5'-phosphate + Diphosphate (R02720, EC 3.6.1.66). Catalysed by XTP/dITP diphosphohydrolase: Sfla_3995.
  Pantetheine <=> Pantetheine 4'-phosphate. ATP + Pantetheine <=> ADP + Pantetheine 4'-phosphate (R02971, EC 2.7.1.33). Catalysed by type I pantothenate kinase: Sfla_2485; type III pantothenate kinase: Sfla_3488.
  UDP-N-acetylmuramoyl-L-alanine <=> UDP-N-acetylmuramate. ATP + UDP-N-acetylmuramate + L-Alanine <=> ADP + Orthophosphate + UDP-N-acetylmuramoyl-L-alanine (R03193, EC 6.3.2.8). Catalysed by UDP-N-acetylmuramate--alanine ligase: Sfla_1194.
  O-Acetyl-L-homoserine <=> L-Cystathionine. O-Acetyl-L-homoserine + L-Cysteine <=> L-Cystathionine + Acetate (R03217, EC 2.5.1.48). Catalysed by cystathionine gamma-synthase: Sfla_2311.
  4-Trimethylammoniobutanal <=> 4-Trimethylammoniobutanoate. 4-Trimethylammoniobutanal + NAD+ + H2O <=> 4-Trimethylammoniobutanoate + NADH + H+ (R03283, EC 1.2.1.3). Catalysed by aldehyde dehydrogenase (NAD+): Sfla_2345, Sfla_3450, Sfla_3599, Sfla_5121, Sfla_5401.
  2-Carboxy-2,5-dihydro-5-oxofuran-2-acetate <=> 2-Oxo-2,3-dihydrofuran-5-acetate. 2-Carboxy-2,5-dihydro-5-oxofuran-2-acetate <=> 2-Oxo-2,3-dihydrofuran-5-acetate + CO2 (R03470, EC 4.1.1.44). Catalysed by 3-oxoadipate enol-lactonase / 4-carboxymuconolactone decarboxylase: Sfla_1009.
  2',3'-Cyclic AMP <=> 3'-AMP. 2',3'-Cyclic AMP + H2O <=> 3'-AMP (R03537, EC 3.1.4.16). Catalysed by 2',3'-cyclic-nucleotide 2'-phosphodiesterase / 3'-nucleotidase: Sfla_4817.
  3'-AMP <=> Adenosine. 3'-AMP + H2O <=> Adenosine + Orthophosphate (R01562, EC 3.1.3.6). Catalysed by 2',3'-cyclic-nucleotide 2'-phosphodiesterase / 3'-nucleotidase: Sfla_4817.
  2',3'-Cyclic UMP <=> 3'-UMP. 2',3'-Cyclic UMP + H2O <=> 3'-UMP (R03538, EC 3.1.4.16). Catalysed by 2',3'-cyclic-nucleotide 2'-phosphodiesterase / 3'-nucleotidase: Sfla_4817.
  3'-UMP <=> Uridine. 3'-UMP + H2O <=> Uridine + Orthophosphate (R01877, EC 3.1.3.6). Catalysed by 2',3'-cyclic-nucleotide 2'-phosphodiesterase / 3'-nucleotidase: Sfla_4817.
  Carbamate <=> Carbamoyl phosphate. ATP + Carbamate <=> ADP + Carbamoyl phosphate (R01395, EC 6.3.5.5). Catalysed by carbamoyl-phosphate synthase large subunit: Sfla_5381; carbamoyl-phosphate synthase small subunit: Sfla_5380.
  D-Allose 6-phosphate <=> D-Allulose 6-phosphate (R09030, EC 5.3.1.6). Catalysed by ribose 5-phosphate isomerase B: Sfla_3628, Sfla_4252.
  L-Selenocysteine <=> L-Alanine + Hydrogen selenide. L-Selenocysteine + Reduced acceptor <=> Hydrogen selenide + L-Alanine + Acceptor (R03599, EC 4.4.1.16). Catalysed by cysteine desulfurase / selenocysteine lyase: Sfla_4902.
  5,6-Dihydroxyindole <=> Indole-5,6-quinone. 2 5,6-Dihydroxyindole + Oxygen <=> 2 Indole-5,6-quinone + 2 H2O (R04884, EC 1.14.18.1). Catalysed by tyrosinase: Sfla_5963.
  2-Dehydro-3-deoxy-L-fuconate <=> L-Fuconate. L-Fuconate <=> 2-Dehydro-3-deoxy-L-fuconate + H2O (R03688, EC 4.2.1.68). Catalysed by L-fuconate dehydratase: Sfla_5172.
  Phylloquinone <=> Phylloquinol. Phylloquinone + NADH + H+ <=> Phylloquinol + NAD+ (R03816, EC 1.6.5.2). Catalysed by NAD(P)H dehydrogenase (quinone): Sfla_3456; NAD(P)H dehydrogenase (quinone): Sfla_2029, Sfla_2595.
  Glutaminyl-tRNA <=> L-Glutamyl-tRNA(Gln). Glutaminyl-tRNA + L-Glutamate + Orthophosphate + ADP <=> L-Glutamyl-tRNA(Gln) + L-Glutamine + ATP + H2O (R03905, EC 6.3.5.7). Catalysed by aspartyl-tRNA(Asn)/glutamyl-tRNA(Gln) amidotransferase subunit A: Sfla_1839, Sfla_6307; aspartyl-tRNA(Asn)/glutamyl-tRNA(Gln) amidotransferase subunit B: Sfla_1837; aspartyl-tRNA(Asn)/glutamyl-tRNA(Gln) amidotransferase subunit C: Sfla_1840.
  2',3'-Cyclic CMP <=> 3'-CMP. 2',3'-Cyclic CMP + H2O <=> 3'-CMP (R03929, EC 3.1.4.16). Catalysed by 2',3'-cyclic-nucleotide 2'-phosphodiesterase / 3'-nucleotidase: Sfla_4817.
  3'-CMP <=> Cytidine. 3'-CMP + H2O <=> Cytidine + Orthophosphate (R02370, EC 3.1.3.6). Catalysed by 2',3'-cyclic-nucleotide 2'-phosphodiesterase / 3'-nucleotidase: Sfla_4817.
  2-Hydroxyglutarate <=> 2-Hydroxyglutaryl-CoA. Acetyl-CoA + 2-Hydroxyglutarate <=> Acetate + 2-Hydroxyglutaryl-CoA (R04000, EC 2.8.3.12). Catalysed by glutaconate CoA-transferase, subunit A: Sfla_1131; glutaconate CoA-transferase, subunit B: Sfla_1132.
  3-Hydroxyisovaleryl-CoA <=> 3-Methylcrotonyl-CoA. 3-Hydroxyisovaleryl-CoA <=> 3-Methylcrotonyl-CoA + H2O (R04137, EC 4.2.1.17). Catalysed by enoyl-CoA hydratase: Sfla_0227, Sfla_1880, Sfla_2681; 3-hydroxyacyl-CoA dehydrogenase / enoyl-CoA hydratase / 3-hydroxybutyryl-CoA epimerase: Sfla_0678.
  Globoside <=> alpha-D-Galactosyl-(1->4)-beta-D-galactosyl-(1->4)-beta-D-glucosyl-(1<->1)-ceramide. alpha-D-Galactosyl-(1->4)-beta-D-galactosyl-(1->4)-beta-D-glucosyl-(1<->1)-ceramide + N-Acetyl-D-galactosamine <=> Globoside + H2O (R04184, EC 3.2.1.52). Catalysed by hexosaminidase: Sfla_1061, Sfla_2388, Sfla_3951.
  alpha-D-Galactosyl-(1->4)-beta-D-galactosyl-(1->4)-beta-D-glucosyl-(1<->1)-ceramide <=> Lactosylceramide. alpha-D-Galactosyl-(1->4)-beta-D-galactosyl-(1->4)-beta-D-glucosyl-(1<->1)-ceramide + H2O <=> D-Galactose + Lactosylceramide (R03618, EC 3.2.1.22). Catalysed by alpha-galactosidase: Sfla_0076.
  (2S,3S)-3-Hydroxy-2-methylbutanoyl-CoA <=> 2-Methylacetoacetyl-CoA. (2S,3S)-3-Hydroxy-2-methylbutanoyl-CoA + NAD+ <=> 2-Methylacetoacetyl-CoA + NADH + H+ (R04203, EC 1.1.1.35). Catalysed by 3-hydroxyacyl-CoA dehydrogenase / enoyl-CoA hydratase / 3-hydroxybutyryl-CoA epimerase: Sfla_0678.
  (2S,3S)-3-Hydroxy-2-methylbutanoyl-CoA <=> 2-Methylbut-2-enoyl-CoA. (2S,3S)-3-Hydroxy-2-methylbutanoyl-CoA <=> 2-Methylbut-2-enoyl-CoA + H2O (R04204, EC 4.2.1.17). Catalysed by enoyl-CoA hydratase: Sfla_0227, Sfla_1880, Sfla_2681; 3-hydroxyacyl-CoA dehydrogenase / enoyl-CoA hydratase / 3-hydroxybutyryl-CoA epimerase: Sfla_0678.
  2-Methylbut-2-enoyl-CoA <=> (S)-2-Methylbutanoyl-CoA. (S)-2-Methylbutanoyl-CoA + Acceptor <=> 2-Methylbut-2-enoyl-CoA + Reduced acceptor (R03172, EC 1.3.8.5, 1.3.8.7). Catalysed by acyl-CoA dehydrogenase: Sfla_1375, Sfla_5138, Sfla_5821; short-chain 2-methylacyl-CoA dehydrogenase: Sfla_4110.
  2-Pyrone-4,6-dicarboxylate <=> (1E)-4-Oxobut-1-ene-1,2,4-tricarboxylate. 2-Pyrone-4,6-dicarboxylate + H2O <=> (1E)-4-Oxobut-1-ene-1,2,4-tricarboxylate (R04277, EC 3.1.1.57). Catalysed by 2-pyrone-4,6-dicarboxylate lactonase: Sfla_0533.
  (1E)-4-Oxobut-1-ene-1,2,4-tricarboxylate <=> (1E,3E)-4-Hydroxybuta-1,3-diene-1,2,4-tricarboxylate (R07839, EC 5.3.2.8). Catalysed by 4-oxalomesaconate tautomerase: Sfla_3395.
  4-Hydroxyphenylethanol <=> 4-Hydroxyphenylacetaldehyde. 4-Hydroxyphenylethanol + NAD+ <=> 4-Hydroxyphenylacetaldehyde + NADH + H+ (R04304, EC 1.1.1.90). Catalysed by aryl-alcohol dehydrogenase: Sfla_6112.
  O-1-Alk-1-enyl-2-acyl-sn-glycero-3-phosphoethanolamine <=> 1-Alkenyl-2-acylglycerol. O-1-Alk-1-enyl-2-acyl-sn-glycero-3-phosphoethanolamine + H2O <=> 1-Alkenyl-2-acylglycerol + Ethanolamine phosphate (R07381, EC 3.1.4.3). Catalysed by phospholipase C: Sfla_1836, Sfla_6119.
  4-Carboxy-4-hydroxy-2-oxoadipate <=> (1E)-4-Oxobut-1-ene-1,2,4-tricarboxylate. 4-Carboxy-4-hydroxy-2-oxoadipate <=> (1E)-4-Oxobut-1-ene-1,2,4-tricarboxylate + H2O (R04478, EC 4.2.1.83). Catalysed by 4-oxalmesaconate hydratase: Sfla_0531.
  N-Acetyl-D-galactosaminyl-(N-acetylneuraminyl)-D-galactosyl-D-glucosylceramide <=> GM3. N-Acetyl-D-galactosaminyl-(N-acetylneuraminyl)-D-galactosyl-D-glucosylceramide + H2O <=> GM3 + N-Acetyl-D-galactosamine (R04586, EC 3.2.1.52). Catalysed by hexosaminidase: Sfla_1061, Sfla_2388, Sfla_3951.
  GM3 <=> Lactosylceramide. Lactosylceramide + N-Acetylneuraminate <=> GM3 + H2O (R03491, EC 3.2.1.18). Catalysed by sialidase-1: Sfla_1120.
  3-(3-Hydroxyphenyl)propanoic acid <=> 3-(2,3-Dihydroxyphenyl)propanoate. 3-(3-Hydroxyphenyl)propanoic acid + Oxygen + NADH + H+ <=> 3-(2,3-Dihydroxyphenyl)propanoate + H2O + NAD+ (R06786, EC 1.14.13.127). Catalysed by 3-(3-hydroxy-phenyl)propionate hydroxylase: Sfla_1578.
  Phenylpropanoate <=> cis-3-(Carboxy-ethyl)-3,5-cyclo-hexadiene-1,2-diol. Phenylpropanoate + Oxygen + NADH + H+ <=> cis-3-(Carboxy-ethyl)-3,5-cyclo-hexadiene-1,2-diol + NAD+ (R06782, EC 1.14.12.19). Catalysed by 3-phenylpropionate/trans-cinnamate dioxygenase ferredoxin reductase component: Sfla_4382, Sfla_4711; 3-phenylpropionate/trans-cinnamate dioxygenase ferredoxin component: Sfla_4900.
  5-Hydroxyindoleacetaldehyde <=> 5-Hydroxyindoleacetate. 5-Hydroxyindoleacetaldehyde + NAD+ + H2O <=> 5-Hydroxyindoleacetate + H+ + NADH (R04903, EC 1.2.1.3). Catalysed by aldehyde dehydrogenase (NAD+): Sfla_2345, Sfla_3450, Sfla_3599, Sfla_5121, Sfla_5401.
  Se-Methyl-L-selenocysteine <=> Methaneselenol. Se-Methyl-L-selenocysteine + H2O <=> Pyruvate + Ammonia + Methaneselenol (R09366, EC 4.4.1.1). Catalysed by cystathionine gamma-lyase: Sfla_3140.
  L-Selenocysteine <=> L-Selenocystathionine. O-Phosphorylhomoserine + L-Selenocysteine <=> L-Selenocystathionine + Orthophosphate (R04944, EC 2.5.1.48). Catalysed by cystathionine gamma-synthase: Sfla_2311.
  L-Selenocystathionine <=> Selenohomocysteine. L-Selenocystathionine + H2O <=> Selenohomocysteine + Ammonia + Pyruvate (R04941, EC 4.4.1.13). Catalysed by cysteine-S-conjugate beta-lyase: Sfla_3351, Sfla_5686.
  Selenohomocysteine <=> L-Selenomethionine. Selenohomocysteine + 5-Methyltetrahydropteroyltri-L-glutamate <=> L-Selenomethionine + Tetrahydropteroyltri-L-glutamate (R09365, EC 2.1.1.13, 2.1.1.14). Catalysed by 5-methyltetrahydrofolate--homocysteine methyltransferase: Sfla_5179; 5-methyltetrahydropteroyltriglutamate--homocysteine methyltransferase: Sfla_0363.
  L-Selenomethionine <=> Methaneselenol. L-Selenomethionine + H2O <=> Methaneselenol + Ammonia + 2-Oxobutanoate (R04770, EC 4.4.1.1). Catalysed by cystathionine gamma-lyase: Sfla_3140.
  L-Selenomethionine <=> Selenomethionyl-tRNA(Met). ATP + L-Selenomethionine + tRNA(Met) <=> AMP + Diphosphate + Selenomethionyl-tRNA(Met) (R04773, EC 6.1.1.10). Catalysed by methionyl-tRNA synthetase: Sfla_3261, Sfla_6316.
  L-Selenocysteine <=> L-Selenocystathionine. O-Succinyl-L-homoserine + L-Selenocysteine <=> L-Selenocystathionine + Succinate (R04946, EC 2.5.1.48). Catalysed by cystathionine gamma-synthase: Sfla_2311.
  GA2 <=> Lactosylceramide. GA2 + H2O <=> Lactosylceramide + N-Acetyl-D-galactosamine (R03492, EC 3.2.1.52). Catalysed by hexosaminidase: Sfla_1061, Sfla_2388, Sfla_3951.
  2',3'-Cyclic GMP <=> Guanosine 3'-phosphate. 2',3'-Cyclic GMP + H2O <=> Guanosine 3'-phosphate (R05135, EC 3.1.4.16). Catalysed by 2',3'-cyclic-nucleotide 2'-phosphodiesterase / 3'-nucleotidase: Sfla_4817.
  Guanosine 3'-phosphate <=> Guanosine. Guanosine 3'-phosphate + H2O <=> Guanosine + Orthophosphate (R02148, EC 3.1.3.6). Catalysed by 2',3'-cyclic-nucleotide 2'-phosphodiesterase / 3'-nucleotidase: Sfla_4817.
  trans-3-Chloroacrylic acid <=> trans-3-Chloroallyl aldehyde. trans-3-Chloroallyl aldehyde + H2O <=> trans-3-Chloroacrylic acid + 2 H+ (R05237, EC 1.2.1.3). Catalysed by aldehyde dehydrogenase (NAD+): Sfla_2345, Sfla_3450, Sfla_3599, Sfla_5121, Sfla_5401.
  trans-3-Chloroallyl aldehyde <=> trans-3-Chloro-2-propene-1-ol. trans-3-Chloro-2-propene-1-ol + NAD+ <=> trans-3-Chloroallyl aldehyde + NADH + H+ (R05233, EC 1.1.1.1). Catalysed by S-(hydroxymethyl)glutathione dehydrogenase / alcohol dehydrogenase: Sfla_0751, Sfla_5122; alcohol dehydrogenase, propanol-preferring: Sfla_0508.
  cis-3-Chloroacrylic acid <=> cis-3-Chloroallyl aldehyde. cis-3-Chloroallyl aldehyde + H2O <=> cis-3-Chloroacrylic acid + 2 H+ (R05238, EC 1.2.1.3). Catalysed by aldehyde dehydrogenase (NAD+): Sfla_2345, Sfla_3450, Sfla_3599, Sfla_5121, Sfla_5401.
  cis-3-Chloroallyl aldehyde <=> cis-3-Chloro-2-propene-1-ol. cis-3-Chloro-2-propene-1-ol + NAD+ <=> cis-3-Chloroallyl aldehyde + NADH + H+ (R05234, EC 1.1.1.1). Catalysed by S-(hydroxymethyl)glutathione dehydrogenase / alcohol dehydrogenase: Sfla_0751, Sfla_5122; alcohol dehydrogenase, propanol-preferring: Sfla_0508.
  Chloroacetic acid <=> Chloroacetaldehyde. Chloroacetaldehyde + NAD+ + H2O <=> Chloroacetic acid + NADH + H+ (R05286, EC 1.2.1.3). Catalysed by aldehyde dehydrogenase (NAD+): Sfla_2345, Sfla_3450, Sfla_3599, Sfla_5121, Sfla_5401.
  Chloroacetic acid <=> Glycolate. Chloroacetic acid + H2O <=> Glycolate + Hydrochloric acid (R05287, EC 3.8.1.3). Catalysed by haloacetate dehalogenase: Sfla_1473.
  Adipate semialdehyde <=> Adipate. Adipate semialdehyde + NADP+ + H2O <=> Adipate + NADPH + H+ (R05099, EC 1.2.1.4). Catalysed by NADP-dependent aldehyde dehydrogenase: Sfla_4940.
  Cobalt-precorrin 3 <=> Cobalt-precorrin 4. Cobalt-precorrin 3 + S-Adenosyl-L-methionine <=> Cobalt-precorrin 4 + S-Adenosyl-L-homocysteine (R05809, EC 2.1.1.131). Catalysed by precorrin-2 C20-methyltransferase / precorrin-3B C17-methyltransferase: Sfla_3031.
  L-Allothreonine <=> Glycine. L-Allothreonine <=> Glycine + Acetaldehyde (R06171, EC 4.1.2.48). Catalysed by threonine aldolase: Sfla_1478, Sfla_5753.
  (R)-Lipoate <=> Lipoyl-AMP. ATP + (R)-Lipoate <=> Diphosphate + Lipoyl-AMP (R07770, EC 6.3.1.20). Catalysed by lipoate---protein ligase: Sfla_0942.
  7,9,12-Decaketide intermediate 4 <=> 7,9,12-Decaketide intermediate 5. 7,9,12-Decaketide intermediate 4 + NADPH + H+ <=> 7,9,12-Decaketide intermediate 5 + NADP+ (R09264, EC 1.1.1.-). Catalysed by ketoreductase: Sfla_5324.
  7,9,12-Decaketide intermediate 6 <=> 12-Deoxyaklanonic acid (R09326). Catalysed by cyclase: Sfla_5330.
  1D-chiro-Inositol <=> 1-Keto-D-chiro-inositol. 1D-chiro-Inositol + NAD+ <=> 1-Keto-D-chiro-inositol + NADH + H+ (R09951, EC 1.1.1.369). Catalysed by myo-inositol 2-dehydrogenase / D-chiro-inositol 1-dehydrogenase: Sfla_1017.
  Linamarin <=> Acetone cyanohydrin. Linamarin + H2O <=> Acetone cyanohydrin + beta-D-Glucose (R10040, EC 3.2.1.21). Catalysed by beta-glucosidase: Sfla_0764, Sfla_1803, Sfla_1819, Sfla_4123; beta-glucosidase: Sfla_1175, Sfla_1248, Sfla_1804, Sfla_2191, Sfla_4095.
  Propan-2-ol <=> Acetone. Propan-2-ol + NAD+ <=> Acetone + NADH + H+ (R10703, EC 1.1.1.-). Catalysed by alcohol dehydrogenase: Sfla_5573, Sfla_5586.
  (S)-2-Aminobutanoate <=> 2-Oxobutanoate. (S)-2-Aminobutanoate + 2-Oxoglutarate <=> 2-Oxobutanoate + L-Glutamate (R10991, EC 2.6.1.42). Catalysed by branched-chain amino acid aminotransferase: Sfla_1815, Sfla_5293.
  (S)-2-Aminobutanoate <=> gamma-L-Glutamyl-L-2-aminobutyrate. ATP + L-Glutamate + (S)-2-Aminobutanoate <=> ADP + Orthophosphate + gamma-L-Glutamyl-L-2-aminobutyrate (R10993, EC 6.3.2.2). Catalysed by glutamate---cysteine ligase: Sfla_0404.
  (R)-Lipoate <=> Enzyme N6-(lipoyl)lysine. ATP + (R)-Lipoate + [Lipoyl-carrier protein]-L-lysine <=> Protein N6-(lipoyl)lysine + AMP + Diphosphate (R11143, EC 6.3.1.20). Catalysed by lipoate---protein ligase: Sfla_0942.
  (R)-Lipoate <=> Lipoylprotein. ATP + (R)-Lipoate + Glycine cleavage system H <=> Lipoylprotein + AMP + Diphosphate (R12433, EC 6.3.1.20). Catalysed by lipoate---protein ligase: Sfla_0942.
  Dihydrolipoate <=> Dihydrolipoyl-AMP. ATP + Dihydrolipoate <=> Dihydrolipoyl-AMP + Diphosphate (R12434). Catalysed by lipoate---protein ligase: Sfla_0942.
  Bilirubin <=> Biliverdin. Bilirubin + Oxidised coenzyme F420-(gamma-Glu)n <=> Biliverdin + Reduced coenzyme F420-(gamma-Glu)n (R12481, EC 1.3.98.-). Catalysed by F420H(2)-dependent biliverdin reductase: Sfla_3339.
  Daidzin <=> Daidzein. Daidzin + H2O <=> Daidzein + beta-D-Glucose (R13051, EC 3.2.1.21). Catalysed by beta-glucosidase: Sfla_0764, Sfla_1803, Sfla_1819, Sfla_4123; beta-glucosidase: Sfla_1175, Sfla_1248, Sfla_1804, Sfla_2191, Sfla_4095.
  Acyl-[acyl-carrier protein] + Malonyl-[acyl-carrier protein] <=> 3-Oxoacyl-[acyl-carrier protein] + CO2 + Acyl-carrier protein (R02768, EC 2.3.1.179). Catalysed by 3-oxoacyl-[acyl-carrier-protein] synthase II: Sfla_1080, Sfla_4427.

## Other genes on the map
  Sfla_3769: Stearoyl-CoA 9-desaturase [K00507; EC 1.14.19.1]
  Sfla_1958: ATP synthase F0, A subunit [K02108]
  Sfla_1956: ATP synthase F0, B subunit [K02109]
  Sfla_1957: ATP synthase F0, C subunit [K02110]
  Sfla_1954: ATP synthase F1, alpha subunit [K02111; EC 7.1.2.2, 7.2.2.1]
  Sfla_1952: ATP synthase F1, beta subunit [K02112; EC 7.1.2.2, 7.2.2.1]
  Sfla_1955: ATP synthase F1, delta subunit [K02113]
  Sfla_1951: ATP synthase F1, epsilon subunit [K02114]
  Sfla_1953: ATP synthase F1, gamma subunit [K02115]
  Sfla_0215: cytochrome c oxidase, subunit I [K02274; EC 7.1.1.9]
  Sfla_4668: cytochrome c oxidase, subunit I [K02274; EC 7.1.1.9]
  Sfla_4667: cytochrome c oxidase, subunit II [K02275; EC 7.1.1.9]
  Sfla_4672: Cytochrome-c oxidase [K02276; EC 7.1.1.9]
  Sfla_2053: glucosamine-6-phosphate isomerase [K02564; EC 3.5.99.6]
  Sfla_4730: Peptidoglycan glycosyltransferase [K03587; EC 3.4.16.4]
  Sfla_2941: FAD-dependent pyridine nucleotide-disulfide oxidoreductase [K03885; EC 1.6.5.9]
  Sfla_3069: FAD-dependent pyridine nucleotide-disulfide oxidoreductase [K03885; EC 1.6.5.9]
  Sfla_3806: FAD-dependent pyridine nucleotide-disulfide oxidoreductase [K03885; EC 1.6.5.9]
  Sfla_5643: NADH dehydrogenase (ubiquinone) [K03885; EC 1.6.5.9]
  Sfla_4673: cytochrome c class I [K03889; EC 7.1.1.8]
  Sfla_4674: Rieske (2Fe-2S) iron-sulfur domain protein [K03890; EC 7.1.1.8]
  Sfla_4675: Cytochrome b/b6 domain protein [K03891; EC 7.1.1.8]
  Sfla_1988: Peptidoglycan glycosyltransferase [K05364]
  Sfla_3202: penicillin-binding protein transpeptidase [K05364]
  Sfla_3620: penicillin-binding protein transpeptidase [K05364]
  Sfla_4938: penicillin-binding protein transpeptidase [K05364]
  Sfla_2228: Peptidoglycan glycosyltransferase [K05366; EC 2.4.99.28, 3.4.16.4]
  Sfla_4275: penicillin-binding protein 2 [K05515; EC 3.4.16.4]
  Sfla_2399: peptidase S11 D-alanyl-D-alanine carboxypeptidase 1 [K07258; EC 3.4.16.4]
  Sfla_3242: peptidase S11 D-alanyl-D-alanine carboxypeptidase 1 [K07258; EC 3.4.16.4]
  Sfla_3644: peptidase S11 D-alanyl-D-alanine carboxypeptidase 1 [K07258; EC 3.4.16.4]
  Sfla_3461: D-alanyl-D-alanine carboxypeptidase/D-alanyl-D-alanine-endopeptidase [K07259; EC 3.4.16.4, 3.4.21.-]
  Sfla_0314: L-lysine 6-monooxygenase (NADPH) [K10531; EC 1.14.13.195, 1.14.13.196]
  Sfla_6314: putative oxidoreductase [K10531; EC 1.14.13.195, 1.14.13.196]
  Sfla_2440: DoxX family protein [K16937; EC 1.8.5.2]
  Sfla_0152: Phytanoyl-CoA dioxygenase [K18562; EC 1.14.20.-]
  Sfla_4669: Cytochrome-c oxidase [K27109; EC 7.1.1.9]

Name of this pathway: Metabolic pathways - Streptomyces pratensis
KEGG pathway sfa01100

## Modules complete in this genome
  Valine/isoleucine biosynthesis, pyruvate => valine / 2-oxobutanoate => isoleucine (M00019)
  Serine biosynthesis, glycerate-3P => serine (M00020)
  Cysteine biosynthesis, serine => cysteine (M00021)
  GABA (gamma-Aminobutyrate) shunt (M00027)
  Riboflavin biosynthesis, plants and bacteria, GTP => riboflavin/FMN/FAD (M00125)
  C10-C20 isoprenoid biosynthesis, bacteria (M00364)
  C10-C20 isoprenoid biosynthesis, archaea (M00365)
  Histidine biosynthesis, PRPP => histidine (M00026)
  Ornithine biosynthesis, glutamate => ornithine (M00028)
  Methionine degradation (M00035)
  De novo purine biosynthesis, PRPP + glutamine => IMP (M00048)
  Adenine ribonucleotide biosynthesis, IMP => ADP,ATP (M00049)
  Guanine ribonucleotide biosynthesis, IMP => GDP,GTP (M00050)
  Pyrimidine ribonucleotide biosynthesis, UMP => UDP/UTP,CDP/CTP (M00052)
  Ectoine biosynthesis, aspartate => ectoine (M00033)
  Deoxyribonucleotide biosynthesis, ADP/GDP/CDP/UDP => dATP/dGTP/dCTP/dUTP (M00053)
  Leucine degradation, leucine => acetoacetate + acetyl-CoA (M00036)
  beta-Oxidation, acyl-CoA synthesis (M00086)
  Cysteine biosynthesis, homocysteine + serine => cysteine (M00338)
  NADH:quinone oxidoreductase, prokaryotes (M00144)
  Succinate dehydrogenase, prokaryotes (M00149)
  Citrate cycle, first carbon oxidation, oxaloacetate => 2-oxoglutarate (M00010)
  Citrate cycle, second carbon oxidation, 2-oxoglutarate => oxaloacetate (M00011)
  Glycolysis, core module involving three-carbon compounds (M00002)
  Gluconeogenesis, oxaloacetate => fructose-6P (M00003)
  Pentose phosphate pathway (Pentose phosphate cycle) (M00004)
  PRPP biosynthesis, ribose-5P => PRPP (M00005)
  Pentose phosphate pathway, oxidative phase, glucose-6P => ribulose-5P (M00006)
  Glycolysis (Embden-Meyerhof pathway), glucose => pyruvate (M00001)
  NAD biosynthesis, aspartate => quinolinate => NAD (M00115)
  Pantothenate biosynthesis, valine/L-aspartate => pantothenate (M00119)
  Pentose phosphate pathway, non-oxidative phase, fructose-6P => ribose-5P (M00007)
  Citrate cycle (TCA cycle, Krebs cycle) (M00009)
  Proline biosynthesis, glutamate => proline (M00015)
  Lysine biosynthesis, succinyl-DAP pathway, aspartate => lysine (M00016)
  Methionine biosynthesis, aspartate => homoserine => methionine (M00017)
  Threonine biosynthesis, aspartate => homoserine => threonine (M00018)
  Coenzyme A biosynthesis, pantothenate => CoA (M00120)
  Heme biosynthesis, plants and bacteria, glutamate => heme (M00121)
  Cobalamin biosynthesis, cobyrinate a,c-diamide => cobalamin (M00122)
  Biotin biosynthesis, pimeloyl-ACP/CoA => biotin (M00123)
  Clavaminate biosynthesis, arginine + glyceraldehyde-3P => clavaminate (M00674)
  C5 isoprenoid biosynthesis, non-mevalonate pathway (M00096)
  Lycopene biosynthesis, geranylgeranyl-PP => lycopene (M00097)
  Propanoyl-CoA metabolism, propanoyl-CoA => succinyl-CoA (M00741)
  Assimilatory sulfate reduction, sulfate => H2S (M00176)
  Type II polyketide backbone biosynthesis, acyl-CoA + malonyl-CoA => polyketide (M00778)
  Purine degradation, xanthine => urea (M00546)
  Cytochrome bc1 complex respiratory unit (M00151)
  Cytochrome c oxidase, prokaryotes (M00155)
  UDP-Glc biosynthesis, Glc => UDP-Glc (M00549)
  Glycine cleavage system (M00621)
  Galactose degradation, Leloir pathway, galactose => alpha-D-glucose-1P (M00632)
  UDP-Gal biosynthesis, Gal => UDP-Gal (M00554)
  Isoleucine biosynthesis, threonine => 2-oxobutanoate => isoleucine (M00570)
  F-type ATPase, prokaryotes and chloroplasts (M00157)
  Phosphate acetyltransferase-acetate kinase pathway, acetyl-CoA => acetate (M00579)
  Leucine biosynthesis, 2-oxoisovalerate => 2-oxoisocaproate (M00432)
  CAM (Crassulacean acid metabolism), dark (M00168)
  Pyruvate oxidation, pyruvate => acetyl-CoA (M00307)
  beta-Oxidation (M00087)
  Phosphatidylethanolamine (PE) biosynthesis, PA => PS => PE (M00093)
  Arginine biosynthesis, ornithine => arginine (M00844)
  Siroheme biosynthesis, glutamyl-tRNA => siroheme (M00846)
  Lipoic acid biosynthesis, plants and bacteria, octanoyl-ACP => dihydrolipoyl-E2/H (M00881)
  Pyrimidine deoxyribonucleotide biosynthesis, UDP => dTTP (M00938)
  Proline degradation, proline => glutamate (M00970)
  Proline metabolism (M00972)
  Heme biosynthesis, bacteria, glutamyl-tRNA => coproporphyrin III => heme (M00926)
  UDP-GlcNAc biosynthesis, prokaryotes, Fru-6P => UDP-GlcNAc (M00909)
  Adenine ribonucleotide degradation, AMP => Urate (M00958)
  Pyridoxal phosphate biosynthesis, R5P + glyceraldehyde-3P + glutamine => pyridoxal-P (M00916)
  Menaquinone biosynthesis, futalosine pathway (M00930)
  UDP-MurNAc biosynthesis, Fru-6P => UDP-MurNAc (M00995)
  GDP-L-Fuc biosynthesis, GDP-Man => GDP-L-Fuc (M01016)
  Ornithine-ammonia cycle (M00978)
  GDP-Man biosynthesis, Fru-6P => GDP-Man (M01000)

## Related pathways
  Glycolysis / Gluconeogenesis; Citrate cycle (TCA cycle); Pentose phosphate pathway; Pentose and glucuronate interconversions; Fructose and mannose metabolism; Galactose metabolism; Ascorbate and aldarate metabolism; Fatty acid biosynthesis; Fatty acid degradation; Ubiquinone and other terpenoid-quinone biosynthesis; Oxidative phosphorylation; Arginine biosynthesis; Purine metabolism; Pyrimidine metabolism; Alanine, aspartate and glutamate metabolism; Tetracycline biosynthesis; Glycine, serine and threonine metabolism; Monobactam biosynthesis; Cysteine and methionine metabolism; Valine, leucine and isoleucine degradation; Valine, leucine and isoleucine biosynthesis; Lysine biosynthesis; Lysine degradation; Penicillin and cephalosporin biosynthesis; Arginine and proline metabolism; Clavulanic acid biosynthesis; Carbapenem biosynthesis; Histidine metabolism; Tyrosine metabolism; Phenylalanine metabolism; Benzoate degradation; Tryptophan metabolism; Phenylalanine, tyrosine and tryptophan biosynthesis; Novobiocin biosynthesis; Phenazine biosynthesis; beta-Alanine metabolism; Taurine and hypotaurine metabolism; Phosphonate and phosphinate metabolism; Selenocompound metabolism; Cyanoamino acid metabolism; D-Amino acid metabolism; Glutathione metabolism; Starch and sucrose metabolism; Other glycan degradation; Other types of O-glycan biosynthesis; Mannose type O-glycan biosynthesis; Amino sugar and nucleotide sugar metabolism; Streptomycin biosynthesis; O-Antigen nucleotide sugar biosynthesis; O-Antigen repeat unit biosynthesis; Exopolysaccharide biosynthesis; Peptidoglycan biosynthesis; Teichoic acid biosynthesis; Glycerolipid metabolism; Inositol phosphate metabolism; Glycerophospholipid metabolism; alpha-Linolenic acid metabolism; Sphingolipid metabolism; Pyruvate metabolism; Xylene degradation; Chloroalkane and chloroalkene degradation; Naphthalene degradation; Aminobenzoate degradation; Glyoxylate and dicarboxylate metabolism; Nitrotoluene degradation; Propanoate metabolism; Styrene degradation; Butanoate metabolism; C5-Branched dibasic acid metabolism; One carbon pool by folate; Methane metabolism; Carbon fixation by Calvin cycle; Other carbon fixation pathways; Thiamine metabolism; Riboflavin metabolism; Vitamin B6 metabolism; Nicotinate and nicotinamide metabolism; Pantothenate and CoA biosynthesis; Biotin metabolism; Lipoic acid metabolism; Folate biosynthesis; Porphyrin metabolism; Terpenoid backbone biosynthesis; Carotenoid biosynthesis; Pinene, camphor and geraniol degradation; Sesquiterpenoid and triterpenoid biosynthesis; Nitrogen metabolism; Sulfur metabolism; Caprolactam degradation; Degradation of flavonoids; Biosynthesis of various antibiotics; Biosynthesis of various plant secondary metabolites; Biosynthesis of unsaturated fatty acids; Biosynthesis of type II polyketide backbone; Biosynthesis of type II polyketide products; Biosynthesis of enediyne antibiotics
